A KEGG organism pathway
Organism: Calothrix sp. PCC 6303 (Prokaryotes > Bacteria > Cyanobacteriota > Calothrix)
Genes are placed on KEGG's reference pathway by orthology. The organism may not use every step.

[Reaction sequence 1]
1) Glycerone phosphate <=> D-Glyceraldehyde 3-phosphate. D-Glyceraldehyde 3-phosphate <=> Glycerone phosphate (R01015, EC 5.3.1.1). Catalysed by triosephosphate isomerase (TIM): Cal6303_3680.
2) D-Glyceraldehyde 3-phosphate <=> 3-Phospho-D-glyceroyl phosphate. D-Glyceraldehyde 3-phosphate + Orthophosphate + NAD+ <=> 3-Phospho-D-glyceroyl phosphate + NADH + H+ (R01061, EC 1.2.1.12, 1.2.1.59). Catalysed by glyceraldehyde 3-phosphate dehydrogenase (phosphorylating): Cal6303_1805; glyceraldehyde-3-phosphate dehydrogenase (NAD(P)+) (phosphorylating): Cal6303_4016. Alternatively: D-Glyceraldehyde 3-phosphate + Orthophosphate + NADP+ <=> 3-Phospho-D-glyceroyl phosphate + NADPH + H+ (R01063, EC 1.2.1.59). Catalysed by glyceraldehyde-3-phosphate dehydrogenase (NAD(P)+) (phosphorylating): Cal6303_4016.
3) 3-Phospho-D-glyceroyl phosphate <=> 3-Phospho-D-glycerate. ATP + 3-Phospho-D-glycerate <=> ADP + 3-Phospho-D-glyceroyl phosphate (R01512, EC 2.7.2.3). Catalysed by phosphoglycerate kinase: Cal6303_3229.
4) 3-Phospho-D-glycerate <=> 2-Phospho-D-glycerate. 2-Phospho-D-glycerate <=> 3-Phospho-D-glycerate (R01518, EC 5.4.2.12). Catalysed by 2,3-bisphosphoglycerate-independent phosphoglycerate mutase: Cal6303_4728.
5) 2-Phospho-D-glycerate <=> Phosphoenolpyruvate. 2-Phospho-D-glycerate <=> Phosphoenolpyruvate + H2O (R00658, EC 4.2.1.11). Catalysed by enolase 1/2/3: Cal6303_0541.
6) Phosphoenolpyruvate => Pyruvate. ATP + Pyruvate <=> ADP + Phosphoenolpyruvate (R00200, EC 2.7.1.40). Catalysed by pyruvate kinase: Cal6303_0554.

[Reaction sequence 2]
1) Pyruvate + Thiamin diphosphate => 2-(alpha-Hydroxyethyl)thiamine diphosphate. Pyruvate + Thiamin diphosphate <=> 2-(alpha-Hydroxyethyl)thiamine diphosphate + CO2 (R00014, EC 1.2.4.1). Catalysed by pyruvate dehydrogenase E1 component subunit alpha: Cal6303_3463; pyruvate dehydrogenase E1 component subunit beta: Cal6303_0734.
2) 2-(alpha-Hydroxyethyl)thiamine diphosphate + Enzyme N6-(lipoyl)lysine <=> [Dihydrolipoyllysine-residue acetyltransferase] S-acetyldihydrolipoyllysine + Thiamin diphosphate (R03270, EC 1.2.4.1). Catalysed by pyruvate dehydrogenase E1 component subunit alpha: Cal6303_3463; pyruvate dehydrogenase E1 component subunit beta: Cal6303_0734.
3) [Dihydrolipoyllysine-residue acetyltransferase] S-acetyldihydrolipoyllysine <=> Acetyl-CoA + Enzyme N6-(dihydrolipoyl)lysine. Acetyl-CoA + Enzyme N6-(dihydrolipoyl)lysine <=> CoA + [Dihydrolipoyllysine-residue acetyltransferase] S-acetyldihydrolipoyllysine (R02569, EC 2.3.1.12). Catalysed by pyruvate dehydrogenase E2 component (dihydrolipoyllysine-residue acetyltransferase): Cal6303_4622.
* Alternative to steps 1-3: Pyruvate => Acetyl-CoA. Pyruvate + CoA + NAD+ <=> Acetyl-CoA + CO2 + NADH + H+ (R00209, EC 1.2.1.104). Catalysed by pyruvate dehydrogenase E1 component subunit alpha: Cal6303_3463; pyruvate dehydrogenase E1 component subunit beta: Cal6303_0734; dihydrolipoyl dehydrogenase: Cal6303_4192; pyruvate dehydrogenase E2 component (dihydrolipoyllysine-residue acetyltransferase): Cal6303_4622. Alternatively: 2 Reduced ferredoxin + Acetyl-CoA + CO2 + 2 H+ <=> 2 Oxidized ferredoxin + Pyruvate + CoA (R01196, EC 1.2.7.1). Catalysed by pyruvate-ferredoxin/flavodoxin oxidoreductase: Cal6303_3944. Alternatively: Pyruvate + CoA + Oxidized flavodoxin <=> Acetyl-CoA + CO2 + Reduced flavodoxin (R10866, EC 1.2.8.1). Catalysed by pyruvate-ferredoxin/flavodoxin oxidoreductase: Cal6303_3944.
4) Enzyme N6-(dihydrolipoyl)lysine <=> Enzyme N6-(lipoyl)lysine. Enzyme N6-(dihydrolipoyl)lysine + NAD+ <=> Enzyme N6-(lipoyl)lysine + NADH + H+ (R07618, EC 1.8.1.4). Catalysed by dihydrolipoyl dehydrogenase: Cal6303_4192.

[Reaction sequence 3 (genes listed for only part of it)]
1) alpha-D-Glucose => alpha-D-Glucose 6-phosphate. ATP + alpha-D-Glucose <=> ADP + alpha-D-Glucose 6-phosphate (R01786, EC 2.7.1.2). Catalysed by glucokinase: Cal6303_4156; glucokinase: Cal6303_3654. Alternatively: Polyphosphate + alpha-D-Glucose <=> Polyphosphate + alpha-D-Glucose 6-phosphate (R02189, EC 2.7.1.63). Catalysed by polyphosphate glucokinase: Cal6303_3912.
2) alpha-D-Glucose 6-phosphate <=> D-Fructose 6-phosphate (R13199, EC 5.3.1.9). Catalysed by glucose-6-phosphate isomerase: Cal6303_5521.
3) D-Fructose 6-phosphate => D-Fructose 1,6-bisphosphate. Reaction R00756 or R05805. No gene is listed for this step.
4) D-Fructose 1,6-bisphosphate <=> Glycerone phosphate + D-Glyceraldehyde 3-phosphate (R01068, EC 4.1.2.13). Catalysed by fructose-bisphosphate aldolase, class II: Cal6303_3461.
5) Glycerone phosphate <=> D-Glyceraldehyde 3-phosphate. Reaction R01015 (Cal6303_3680), as in step 1 of reaction sequence 1.
6) D-Glyceraldehyde 3-phosphate <=> 3-Phospho-D-glyceroyl phosphate. Reaction R01061 (Cal6303_1805, Cal6303_4016), as in step 2 of reaction sequence 1. Alternatively: Reaction R01063 (Cal6303_4016), as in step 2 of reaction sequence 1.
7) 3-Phospho-D-glyceroyl phosphate <=> 3-Phospho-D-glycerate. Reaction R01512 (Cal6303_3229), as in step 3 of reaction sequence 1.
8) 3-Phospho-D-glycerate <=> 2-Phospho-D-glycerate. Reaction R01518 (Cal6303_4728), as in step 4 of reaction sequence 1.
9) 2-Phospho-D-glycerate <=> Phosphoenolpyruvate. Reaction R00658 (Cal6303_0541), as in step 5 of reaction sequence 1.
10) Phosphoenolpyruvate => Pyruvate. Reaction R00200 (Cal6303_0554), as in step 6 of reaction sequence 1.

[Further reactions]
* D-Fructose 1,6-bisphosphate => D-Fructose 6-phosphate. D-Fructose 1,6-bisphosphate + H2O <=> D-Fructose 6-phosphate + Orthophosphate (R00762, EC 3.1.3.11). Catalysed by fructose-1,6-bisphosphatase I: Cal6303_1744; fructose-1,6-bisphosphatase II / sedoheptulose-1,7-bisphosphatase: Cal6303_3597.
* beta-D-Glucose => beta-D-Glucose 6-phosphate. ATP + beta-D-Glucose <=> ADP + beta-D-Glucose 6-phosphate (R01600, EC 2.7.1.2). Catalysed by glucokinase: Cal6303_4156; glucokinase: Cal6303_3654.
* beta-D-Glucose => beta-D-Glucose 6-phosphate. Polyphosphate + beta-D-Glucose <=> Polyphosphate + beta-D-Glucose 6-phosphate (R02187, EC 2.7.1.63). Catalysed by polyphosphate glucokinase: Cal6303_3912.
* alpha-D-Glucose 6-phosphate <=> beta-D-Glucose 6-phosphate (R02739, EC 5.3.1.9). Catalysed by glucose-6-phosphate isomerase: Cal6303_5521.
* alpha-D-Glucose 6-phosphate <=> beta-D-Fructose 6-phosphate (R02740, EC 5.3.1.9). Catalysed by glucose-6-phosphate isomerase: Cal6303_5521.
* Pyruvate <=> Phosphoenolpyruvate. ATP + Pyruvate + H2O <=> AMP + Phosphoenolpyruvate + Orthophosphate (R00199, EC 2.7.9.2). Catalysed by pyruvate, water dikinase: Cal6303_1146, Cal6303_0915.
* Acetate => Acetyl-CoA. ATP + Acetate + CoA <=> AMP + Diphosphate + Acetyl-CoA (R00235, EC 6.2.1.1). Catalysed by acetyl-CoA synthetase: Cal6303_3347.
* Acetaldehyde <=> Acetate. Acetaldehyde + NAD+ + H2O <=> Acetate + NADH + H+ (R00710, EC 1.2.1.3). Catalysed by aldehyde dehydrogenase (NAD+): Cal6303_4914.
* Ethanol <=> Acetaldehyde. Ethanol + NAD+ <=> Acetaldehyde + NADH + H+ (R00754, EC 1.1.1.1). Catalysed by S-(hydroxymethyl)glutathione dehydrogenase / alcohol dehydrogenase: Cal6303_5270.
* D-Glucose 1-phosphate <=> alpha-D-Glucose 6-phosphate (R00959, EC 5.4.2.2). Catalysed by phosphoglucomutase: Cal6303_0798.

The pathway described above: Glycolysis / Gluconeogenesis - Calothrix sp. PCC 6303
KEGG pathway calt00010
Class: Metabolism > Carbohydrate metabolism

[Modules complete in this genome]
* Glycolysis, core module involving three-carbon compounds (M00002)
* Pyruvate oxidation, pyruvate => acetyl-CoA (M00307)
